Transport, Inner Membrane in Aerococcus viridans
Subsystem of KBase model GCF_001543285.1, a genome-scale metabolic model of Aerococcus viridans. It holds 33 reactions and 61 genes.
The model file names no subsystems; reactions are grouped by the subsystem or pathway that their identifiers have in BiGG, VMH, KEGG or MetaCyc, so a group may be only a fragment of its pathway.

1. D-glucosamine transport via PEP:Pyr PTS (rxn05569_c0)
   Phosphoenolpyruvate [cytosol] + GLUM [extracellular space] <-> Pyruvate [cytosol] + D-Glucosamine phosphate [cytosol]
   Genes: ptsP

2. D-fructose transport via PEP:Pyr PTS (rxn05560_c0)
   Phosphoenolpyruvate [cytosol] + D-Fructose [extracellular space] <-> Pyruvate [cytosol] + D-fructose-1-phosphate [cytosol]
   Genes: AWM76_RS05315 and ptsP

3. mannitol transport via PEP:Pyr PTS (rxn05617_c0)
   Phosphoenolpyruvate [cytosol] + D-Mannitol [extracellular space] <-> Pyruvate [cytosol] + D-mannitol-1-phosphate [cytosol]
   Genes: ptsP and AWM76_RS10070 and AWM76_RS10080

4. maltose transport via PEP:Pyr PTS (rxn05607_c0)
   Phosphoenolpyruvate [cytosol] + Maltose [extracellular space] <-> Pyruvate [cytosol] + maltose-6-phosphate [cytosol]
   Genes: ptsP and AWM76_RS09810

5. sucrose transport via PEP:Pyr PTS (rxn05655_c0)
   Phosphoenolpyruvate [cytosol] + Sucrose [extracellular space] <-> Pyruvate [cytosol] + 6-Phosphosucrose [cytosol]
   Genes: AWM76_RS04200 and ptsP and AWM76_RS03895

6. Galactitol transport via PEP:Pyr PTS (rxn05567_c0)
   Phosphoenolpyruvate [cytosol] + Dulcose [extracellular space] <-> Pyruvate [cytosol] + Galactitol 1-phosphate [cytosol]
   Genes: ptsP

7. N-Acetyl-D-glucosamine transport via PEP:Pyr PTS (rxn05485_c0)
   Phosphoenolpyruvate [cytosol] + N-Acetyl-D-glucosamine [extracellular space] <-> Pyruvate [cytosol] + N-Acetyl-D-glucosamine 6-phosphate [cytosol]
   Genes: nagE and ptsP

8. arbutin transport via PEP:Pyr PTS (rxn05501_c0)
   Phosphoenolpyruvate [cytosol] + Ursin [extracellular space] <-> Pyruvate [cytosol] + Arbutin-6P [cytosol]
   Genes: ptsP

9. D-sorbitol transport via PEP:Pyr PTS (rxn10184_c0)
   Phosphoenolpyruvate [cytosol] + Sorbitol [extracellular space] <-> Pyruvate [cytosol] + Sorbitol 6-phosphate [cytosol]
   Genes: ptsP

10. D-mannose transport via PEP:Pyr PTS (rxn05610_c0)
   Phosphoenolpyruvate [cytosol] + D-Mannose [extracellular space] <-> Pyruvate [cytosol] + D-mannose-6-phosphate [cytosol]
   Genes: AWM76_RS00885 or (AWM76_RS00875 and AWM76_RS00880 and ptsP)

11. D-glucose transport via PEP:Pyr PTS (rxn05226_c0)
   D-Glucose [extracellular space] + Phosphoenolpyruvate [cytosol] <-> Pyruvate [cytosol] + D-glucose-6-phosphate [cytosol]
   Genes: ptsP or AWM76_RS09810

12. trehalose transport via PEP:Pyr PTS (rxn02005_c0)
   Phosphoenolpyruvate [cytosol] + TRHL [extracellular space] <-> Pyruvate [cytosol] + Trehalose 6-phosphate [cytosol]
   Genes: treP and ptsP

13. ATP phosphohydrolase (glycerol-3-phosphate-importing) (rxn05158_c0), EC 3.6.3.20, 7.6.2.j
   H2O [cytosol] + ATP [cytosol] + Glycerol-3-phosphate [extracellular space] -> ADP [cytosol] + Phosphate [cytosol] + H+ [cytosol] + Glycerol-3-phosphate [cytosol]
   Genes: AWM76_RS06350 or AWM76_RS06340 or AWM76_RS06345

14. Na+/glutamate symport (rxn05298_c0)
   L-Glutamate [extracellular space] + Na+ [extracellular space] <-> L-Glutamate [cytosol] + Na+ [cytosol]
   Genes: AWM76_RS08500 and AWM76_RS05410

15. nonpolar-amino-acid-transporting ATPase (rxn05161_c0), EC 3.6.3.22
   H2O [cytosol] + ATP [cytosol] + L-Leucine [extracellular space] -> ADP [cytosol] + Phosphate [cytosol] + H+ [cytosol] + L-Leucine [cytosol]
   Genes: AWM76_RS09105 or (AWM76_RS09130 and AWM76_RS02335 and AWM76_RS05850 and AWM76_RS09125 and AWM76_RS09135) or AWM76_RS09115 or AWM76_RS09110 or AWM76_RS09120

16. nonpolar-amino-acid-transporting ATPase (rxn05219_c0), EC 3.6.3.22
   H2O [cytosol] + ATP [cytosol] + L-Methionine [extracellular space] -> ADP [cytosol] + Phosphate [cytosol] + L-Methionine [cytosol] + H+ [cytosol]
   Genes: AWM76_RS03240 and AWM76_RS03245 and AWM76_RS02870 and AWM76_RS03205 and AWM76_RS02875 and AWM76_RS02835 and AWM76_RS10055 and AWM76_RS07010 and AWM76_RS03235 and AWM76_RS01065 and AWM76_RS05925

17. choline transport via ABC system (rxn05159_c0)
   H2O [cytosol] + ATP [cytosol] + Choline [extracellular space] -> ADP [cytosol] + Phosphate [cytosol] + H+ [cytosol] + Choline [cytosol]
   Genes: AWM76_RS01620 and AWM76_RS01615 and AWM76_RS01625

18. 2-dehydro-3-deoxy-D-gluconate transport via proton symport, reversible (rxn05681_c0)
   H+ [extracellular space] + 2-keto-3-deoxygluconate [extracellular space] <-> H+ [cytosol] + 2-keto-3-deoxygluconate [cytosol]
   Genes: AWM76_RS01000

19. D-methionine transport via ABC system (rxn05183_c0), EC 7.4.2.j
   H2O [cytosol] + ATP [cytosol] + D-Methionine [extracellular space] -> ADP [cytosol] + Phosphate [cytosol] + H+ [cytosol] + D-Methionine [cytosol]
   Genes: AWM76_RS03245 and AWM76_RS03240 and AWM76_RS02870 and AWM76_RS03205 and AWM76_RS02875 and AWM76_RS10055 and AWM76_RS02835 and AWM76_RS07010 and AWM76_RS03235 and AWM76_RS01065 and AWM76_RS05925

20. L-arabinose transport via ABC system (rxn05173_c0)
   H2O [cytosol] + ATP [cytosol] + L-Arabinose [extracellular space] -> ADP [cytosol] + Phosphate [cytosol] + H+ [cytosol] + L-Arabinose [cytosol]
   Genes: AWM76_RS05345 or (AWM76_RS09780 and AWM76_RS05350)

21. ATP phosphohydrolase (disaccharide-importing) (rxn05608_c0), EC 3.6.3.18
   H2O [cytosol] + ATP [cytosol] + Amylotriose [extracellular space] -> ADP [cytosol] + Phosphate [cytosol] + H+ [cytosol] + Amylotriose [cytosol]
   Genes: AWM76_RS09795 and AWM76_RS09790 and AWM76_RS09800

22. Maltose-ABC transport (rxn05170_c0), EC 3.6.3.18, 3.6.3.19, 3.A.1.1.-
   H2O [cytosol] + ATP [cytosol] + Maltose [extracellular space] -> ADP [cytosol] + Phosphate [cytosol] + H+ [cytosol] + Maltose [cytosol]
   Genes: AWM76_RS05345 or (AWM76_RS09780 and AWM76_RS05350) or (AWM76_RS09790 and AWM76_RS09800 and AWM76_RS09795)

23. ATP phosphohydrolase (polar-amino-acid-importing) (rxn05146_c0), EC 3.6.3.21
   H2O [cytosol] + ATP [cytosol] + L-Glutamate [extracellular space] -> ADP [cytosol] + Phosphate [cytosol] + L-Glutamate [cytosol] + H+ [cytosol]
   Genes: AWM76_RS09485

24. Glycine betaine transport via ABC system (rxn05181_c0), EC 3.A.1.12.-
   H2O [cytosol] + ATP [cytosol] + BET [extracellular space] -> ADP [cytosol] + Phosphate [cytosol] + H+ [cytosol] + BET [cytosol]
   Genes: (AWM76_RS01170 and AWM76_RS01175 and AWM76_RS01180) or (AWM76_RS01020 and AWM76_RS01610) or AWM76_RS01015 or AWM76_RS01170

25. nonpolar-amino-acid-transporting ATPase (rxn05165_c0), EC 3.6.3.22
   H2O [cytosol] + ATP [cytosol] + L-Proline [extracellular space] -> ADP [cytosol] + Phosphate [cytosol] + H+ [cytosol] + L-Proline [cytosol]
   Genes: (AWM76_RS01020 and AWM76_RS01610) or AWM76_RS01015

26. Carnitine-ABC transport (rxn05180_c0)
   H2O [cytosol] + ATP [cytosol] + Carnitine [extracellular space] -> ADP [cytosol] + Phosphate [cytosol] + H+ [cytosol] + Carnitine [cytosol]
   Genes: AWM76_RS01620 and AWM76_RS01615 and AWM76_RS01625

27. Crotono-betaine ABC transport (rxn05192_c0)
   H2O [cytosol] + ATP [cytosol] + crotonobetaine [extracellular space] -> ADP [cytosol] + Phosphate [cytosol] + H+ [cytosol] + crotonobetaine [cytosol]
   Genes: AWM76_RS01170 and AWM76_RS01175 and AWM76_RS01180

28. maltohexaose transport via ABC system (rxn10174_c0)
   H2O [cytosol] + ATP [cytosol] + Maltohexaose [extracellular space] -> ADP [cytosol] + Phosphate [cytosol] + H+ [cytosol] + Maltohexaose [cytosol]
   Genes: AWM76_RS09795 or AWM76_RS09790 or AWM76_RS09800

29. nonpolar-amino-acid-transporting ATPase (rxn05179_c0), EC 3.6.3.22
   H2O [cytosol] + ATP [cytosol] + L-Isoleucine [extracellular space] -> ADP [cytosol] + Phosphate [cytosol] + H+ [cytosol] + L-Isoleucine [cytosol]
   Genes: AWM76_RS09105 or (AWM76_RS09130 and AWM76_RS02335 and AWM76_RS05850 and AWM76_RS09125 and AWM76_RS09135) or AWM76_RS09115 or AWM76_RS09110 or AWM76_RS09120

30. ATP phosphohydrolase (polar-amino-acid-importing) (rxn05155_c0), EC 3.6.3.21, 7.4.2.1
   H2O [cytosol] + ATP [cytosol] + L-Glutamine [extracellular space] -> ADP [cytosol] + Phosphate [cytosol] + L-Glutamine [cytosol] + H+ [cytosol]
   Genes: AWM76_RS06285 and AWM76_RS07860

31. nonpolar-amino-acid-transporting ATPase (rxn05168_c0), EC 3.6.3.22
   H2O [cytosol] + ATP [cytosol] + L-Valine [extracellular space] -> ADP [cytosol] + Phosphate [cytosol] + H+ [cytosol] + L-Valine [cytosol]
   Genes: AWM76_RS09105 or (AWM76_RS09130 and AWM76_RS02335 and AWM76_RS05850 and AWM76_RS09125 and AWM76_RS09135) or AWM76_RS09115 or AWM76_RS09110 or AWM76_RS09120

32. thiamine transport via ABC system (rxn05177_c0), EC 7.6.2.p
   H2O [cytosol] + ATP [cytosol] + Thiamin [extracellular space] -> ADP [cytosol] + Phosphate [cytosol] + H+ [cytosol] + Thiamin [cytosol]
   Genes: AWM76_RS00410 and AWM76_RS04935 and AWM76_RS04945 and AWM76_RS04950 and AWM76_RS00415

33. D-Glucose-ABC transport (rxn05147_c0), EC 7.5.2.-
   H2O [cytosol] + ATP [cytosol] + D-Glucose [extracellular space] -> ADP [cytosol] + Phosphate [cytosol] + D-Glucose [cytosol] + H+ [cytosol]
   Genes: AWM76_RS05345 or (AWM76_RS09780 and AWM76_RS05350)

Genes: ptsP, AWM76_RS05315, AWM76_RS06350, AWM76_RS06340, AWM76_RS06345, AWM76_RS08500, AWM76_RS05410, AWM76_RS09105, AWM76_RS09130, AWM76_RS02335, AWM76_RS05850, AWM76_RS09125, AWM76_RS09135, AWM76_RS09115, AWM76_RS09110, AWM76_RS09120, AWM76_RS10070, AWM76_RS10080, AWM76_RS09810, AWM76_RS03240, AWM76_RS03245, AWM76_RS02870, AWM76_RS03205, AWM76_RS02875, AWM76_RS02835, AWM76_RS10055, AWM76_RS07010, AWM76_RS03235, AWM76_RS01065, AWM76_RS05925, AWM76_RS01620, AWM76_RS01615, AWM76_RS01625, AWM76_RS04200, AWM76_RS03895, AWM76_RS01000, nagE, AWM76_RS05345, AWM76_RS09780, AWM76_RS05350, AWM76_RS09795, AWM76_RS09790, AWM76_RS09800, AWM76_RS00885, AWM76_RS00875, AWM76_RS00880, AWM76_RS09485, AWM76_RS01170, AWM76_RS01175, AWM76_RS01180, AWM76_RS01020, AWM76_RS01610, AWM76_RS01015, treP, AWM76_RS06285, AWM76_RS07860, AWM76_RS00410, AWM76_RS04935, AWM76_RS04945, AWM76_RS04950, AWM76_RS00415